Path2Models BMID000000142264: Pentose phosphate pathway
Organism: Helicobacter pylori 2018
18 reactions and 14 genes.
The model assigns no subsystems; reactions are grouped by the KEGG pathway of their KEGG reaction, so a group may be only a fragment of its pathway. Arrows are two-way because the pipeline did not curate directions.

- D-fructofuranose 1,6-bisphosphate(4-) <-> D-glyceraldehyde 3-phosphate + glycerone phosphate in the intracellular. D-fructose-1,6-bisphosphate D-glyceraldehyde-3-phosphate-lyase (glycerone-phosphate-forming) (EC 4.1.2.13), encoded by hp2018_0183.
- pyruvate + D-glyceraldehyde 3-phosphate <-> 2-dehydro-3-deoxy-6-phosphonato-D-gluconate(3-) in the intracellular. 2-dehydro-3-deoxy-D-gluconate-6-phosphate D-glyceraldehyde-3-phosphate-lyase (EC 4.1.2.-, 4.1.2.14), encoded by hp2018_1054.
- H2O + 2-dehydro-3-deoxy-6-phosphonato-D-gluconate(3-) <-> 6-phosphonatooxy-D-gluconate in the intracellular. 6-Phospho-D-gluconate hydro-lyase(2-dehydro-3-deoxy-6-phospho-D-gluconate-forming) (EC 4.2.1.12), encoded by hp2018_1055.
- H2O + 6-O-phosphono-D-glucono-1,5-lactone <-> H(+) + 6-phosphonatooxy-D-gluconate in the intracellular. 6-Phospho-D-glucono-1,5-lactone lactonohydrolase (EC 3.1.1.31), encoded by hp2018_1057.
- sedoheptulose 7-phosphate(2-) + D-glyceraldehyde 3-phosphate <-> D-xylulose 5-phosphate(2-) + D-ribose 5-phosphate in the intracellular. Sedoheptulose-7-phosphate:D-glyceraldehyde-3-phosphate glycolaldehyde transferase (EC 2.2.1.1), encoded by hp2018_0365.
- H(+) + AMP + 5-phosphoribosyl diphosphate <-> ATP + D-ribose 5-phosphate in the intracellular. ATP:D-ribose-5-phosphate diphosphotransferase (EC 2.7.6.1), encoded by hp2018_0725.
- alpha-D-ribose 1-phosphate(2-) <-> D-ribose 5-phosphate in the intracellular. D-Ribose 1,5-phosphomutase (EC 5.4.2.2, 5.4.2.7), encoded by hp2018_1139 or hp2018_1238.
- D-ribulose 5-phosphate(2-) <-> D-ribose 5-phosphate in the intracellular. D-ribose-5-phosphate aldose-ketose-isomerase (EC 5.3.1.20, 5.3.1.6), encoded by hp2018_0563.
- D-xylulose 5-phosphate(2-) <-> D-ribulose 5-phosphate(2-) in the intracellular. D-Ribulose-5-phosphate 3-epimerase (EC 5.1.3.1), encoded by hp2018_1487.
- D-xylulose 5-phosphate(2-) + D-erythrose 4-phosphate(2-) <-> D-glyceraldehyde 3-phosphate + beta-D-fructofuranose 6-phosphate(2-) in the intracellular. D-Fructose 6-phosphate:D-glyceraldehyde-3-phosphate glycolaldehyde transferase (EC 2.2.1.1), encoded by hp2018_0365.
- D-erythrose 4-phosphate(2-) + beta-D-fructofuranose 6-phosphate(2-) <-> sedoheptulose 7-phosphate(2-) + D-glyceraldehyde 3-phosphate in the intracellular. sedoheptulose-7-phosphate:D-glyceraldehyde-3-phosphate glyceronetransferase (EC 2.2.1.2), encoded by hp2018_1431.
- H2O + D-fructofuranose 1,6-bisphosphate(4-) <-> beta-D-fructofuranose 6-phosphate(2-) + phosphate in the intracellular. D-Fructose-1,6-bisphosphate 1-phosphohydrolase (EC 3.1.3.11), encoded by hp2018_1488.
- beta-D-fructofuranose 6-phosphate(2-) <-> alpha-D-glucose 6-phosphate(2-) in the intracellular. alpha-D-Glucose 6-phosphate ketol-isomerase (EC 5.3.1.9), encoded by hp2018_1124.
- alpha-D-glucose 6-phosphate(2-) <-> beta-D-glucose 6-phosphate(2-) in the intracellular. alpha-D-Glucose 6-phosphate ketol-isomerase (EC 5.1.3.15, 5.3.1.9), encoded by hp2018_1124.
- H(+) + 6-O-phosphono-D-glucono-1,5-lactone + NADPH <-> NADP(+) + beta-D-glucose 6-phosphate(2-) in the intracellular. D-glucose-6-phosphate:NADP+ 1-oxidoreductase (EC 1.1.1.49), encoded by hp2018_1056.
- H(+) + D-fructofuranose 1,6-bisphosphate(4-) + ADP <-> ATP + beta-D-fructofuranose 6-phosphate(2-) in the intracellular. ATP:D-fructose-6-phosphate 1-phosphotransferase (EC 2.7.1.11), encoded by hp2018_1488.
- H(+) + AMP + D-fructofuranose 1,6-bisphosphate(4-) <-> ADP + beta-D-fructofuranose 6-phosphate(2-) in the intracellular. ADP:D-fructose-6-phosphate 1-phosphotransferase (EC 2.7.1.146), encoded by hp2018_1488.
- 2-deoxy-alpha-D-ribose 1-phosphate(2-) <-> 2-deoxy-D-ribofuranose 5-phosphate(2-) in the intracellular. 2-deoxy-D-ribose 1-phosphate 1,5-phosphomutase (EC 5.4.2.7), encoded by hp2018_1139.

Genes: hp2018_0183, hp2018_1488, hp2018_1124, hp2018_1054, hp2018_1139, hp2018_0725, hp2018_1238, hp2018_0365, hp2018_0563, hp2018_1487, hp2018_1057, hp2018_1056, hp2018_1055, hp2018_1431